Pentose and glucuronate interconversions in Bacillus cereus VD048
Subsystem of AGORA2 Bacillus cereus VD048, a genome-scale metabolic model of Bacillus cereus VD048, version 2.01. It holds 13 reactions and 26 genes.

1. L-arabinitol:NADP oxidoreductase, EC 1.1.1.21
   L-arabinitol + NADP+ <=> L-arabinose + H+ + NADPH  (cytosol)
   Genes: IIG_RS22805 or IIG_RS28610 or IIG_RS03925

2. L-arabinose isomerase, EC 5.3.1.4
   L-arabinose <=> L-Ribulose  (cytosol)
   Genes: IIG_RS09785

3. 2-dehydro-3-deoxygluconokinase, EC 2.7.1.178, 2.7.1.45
   2-Dehydro-3-deoxy-D-gluconate + ATP => 2-Dehydro-3-deoxy-D-gluconate 6-phosphate + ADP + H+  (cytosol)
   Genes: IIG_RS20280

4. D ribose aldose ketose isomerase
   D-ribose <=> D-ribulose  (cytosol)
   Genes: IIG_RS17730

5. L-Galactono-1,4-lactone:oxygen 3-oxidoreductase
   L-Galactono-1,4-lactone + O2 <=> L-ascorbate + Hydrogen peroxide + H+  (cytosol)
   Genes: WP_002012844.1 or WP_002166196.1 or WP_002166194.1

6. D-Galactono-1,4-lactone hydroxyacylhydrolase
   gamma-D-Galactonolactone + H2O <=> D-Galactonate + H+  (cytosol)
   Genes: WP_002009665.1

7. ATP:D-galacturonate 1-phosphotransferase
   ATP + D-Galacturonate <=> ADP + D-Galacturonate 1-phosphate  (cytosol)
   Genes: IIG_RS18965 or WP_002015274.1 or WP_002013947.1 or IIG_RS09585 or WP_002165526.1 or IIG_RS09380 or WP_002165540.1 or IIG_RS08220

8. glucuronate isomerase (D-glucuronate), EC 5.3.1.12
   D-glucuronate <=> D-Fructuronate  (cytosol)
   Genes: WP_002166096.1

9. glucuronate isomerase (D-galacturonate), EC 5.3.1.12
   D-Galacturonate <=> D-Tagaturonate  (cytosol)
   Genes: WP_002166096.1

10. ATP:D-ribulose-5-phosphate 1-phosphotransferase, EC 2.7.1.19
   ATP + D-ribulose 5-phosphate(2-) <=> ADP + H+ + D-Ribulose 1,5-bisphosphate  (cytosol)
   Genes: WP_002011061.1

11. L-ribulose-5-phosphate 3-epimerase, EC 5.1.3.22, 5.-.-.-
   L-Ribulose 5-phosphate <=> L-Xylulose 5-phosphate  (cytosol)
   Genes: 1053226.3.1023_38.peg

12. UDPglucoseNAD+ oxidoreductase, EC 1.1.1.22
   H2O + 2 NAD+ + UDPglucose <=> 3 H+ + 2 NADH + UDP-D-glucuronate  (cytosol)
   Genes: WP_002166454.1 or IIG_RS26400 or IIG_RS22215

13. xylose isomerase, EC 5.3.1.5
   aldehydo-D-xylose <=> D-xylulose  (cytosol)
   Genes: IIG_RS23575 or WP_002015845.1

Genes: IIG_RS22805, IIG_RS28610, IIG_RS03925, IIG_RS09785, IIG_RS20280, IIG_RS17730, WP_002012844.1, WP_002166196.1, WP_002166194.1, WP_002009665.1, IIG_RS18965, WP_002015274.1, WP_002013947.1, IIG_RS09585, WP_002165526.1, IIG_RS09380, WP_002165540.1, IIG_RS08220, WP_002166096.1, WP_002011061.1, 1053226.3.1023_38.peg, WP_002166454.1, IIG_RS26400, IIG_RS22215, IIG_RS23575, WP_002015845.1